Pathway: Lysine degradation - Burkholderia pseudomallei MSHR346
KEGG pathway bpr00310
Organism: Burkholderia pseudomallei MSHR346 (Prokaryotes > Bacteria > Betaproteobacteria > Burkholderia)
Genes are placed on KEGG's reference pathway by orthology. The organism may not use every step.
Class: Metabolism > Amino acid metabolism

Reactions:
- 5-Oxopentanoate <=> Glutarate. 5-Oxopentanoate + NAD+ + H2O <=> Glutarate + NADH + H+ (R02401, EC 1.2.1.20). Catalysed by succinate-semialdehyde dehydrogenase / glutarate-semialdehyde dehydrogenase: GBP346_A2123, GBP346_B3065.
- Glutarate => Glutaryl-CoA. Glutarate + Succinyl-CoA <=> Glutaryl-CoA + Succinate (R13035, EC 2.8.3.-). Catalysed by glutaryl-CoA transferase: GBP346_A1683.
- Glutaryl-CoA => Crotonoyl-CoA. Glutaryl-CoA + Electron-transferring flavoprotein <=> Crotonoyl-CoA + Reduced electron-transferring flavoprotein + CO2 (R02488, EC 1.3.8.6). Catalysed by glutaryl-CoA dehydrogenase: GBP346_A3363.
- Crotonoyl-CoA => (S)-3-Hydroxybutanoyl-CoA. (S)-3-Hydroxybutanoyl-CoA <=> Crotonoyl-CoA + H2O (R03026, EC 4.2.1.17). Catalysed by enoyl-CoA hydratase: GBP346_A3718; 3-hydroxyacyl-CoA dehydrogenase / enoyl-CoA hydratase / 3-hydroxybutyryl-CoA epimerase: GBP346_A4262.
- (S)-3-Hydroxybutanoyl-CoA <=> Acetoacetyl-CoA. (S)-3-Hydroxybutanoyl-CoA + NAD+ <=> Acetoacetyl-CoA + NADH + H+ (R01975, EC 1.1.1.35). Catalysed by 3-hydroxyacyl-CoA dehydrogenase / enoyl-CoA hydratase / 3-hydroxybutyryl-CoA epimerase: GBP346_A4262.
- Acetoacetyl-CoA => Acetyl-CoA. 2 Acetyl-CoA <=> CoA + Acetoacetyl-CoA (R00238, EC 2.3.1.9). Catalysed by acetyl-CoA C-acetyltransferase: GBP346_A0323, GBP346_A2268, GBP346_A2273, GBP346_A4261.
- D-Lysine <=> 6-Amino-2-oxohexanoate (R13034). Catalysed by D-lysine oxidase: GBP346_B0046.
- Delta1-Piperideine-2-carboxylate => L-Pipecolate. L-Pipecolate + NADP+ <=> Delta1-Piperideine-2-carboxylate + NADPH + H+ (R02203, EC 1.5.1.1, 1.5.1.21). Catalysed by delta1-piperideine-2-carboxylate reductase: GBP346_B3140; 1-piperideine-2-carboxylate/1-pyrroline-2-carboxylate reductase [NAD(P)H]: GBP346_B0624.
- L-2-Aminoadipate 6-semialdehyde <=> L-2-Aminoadipate (R13037). Catalysed by L-aminoadipate-semialdehyde dehydrogenase: GBP346_B1403.
- [Dihydrolipoyllysine-residue succinyltransferase] S-glutaryldihydrolipoyllysine => Glutaryl-CoA. Glutaryl-CoA + Enzyme N6-(dihydrolipoyl)lysine <=> CoA + [Dihydrolipoyllysine-residue succinyltransferase] S-glutaryldihydrolipoyllysine (R02571, EC 2.3.1.61). Catalysed by 2-oxoglutarate dehydrogenase E2 component (dihydrolipoamide succinyltransferase): sucB (GBP346_A1794).
- Enzyme N6-(dihydrolipoyl)lysine => Enzyme N6-(lipoyl)lysine. Enzyme N6-(dihydrolipoyl)lysine + NAD+ <=> Enzyme N6-(lipoyl)lysine + NADH + H+ (R07618, EC 1.8.1.4). Catalysed by dihydrolipoyl dehydrogenase: lpdA_1 (GBP346_A1795), lpdA_2 (GBP346_A2790), lpdA_3 (GBP346_B2551).
- 5-Aminopentanal => 5-Aminopentanoate. 5-Aminopentanal + NAD+ + H2O <=> 5-Aminopentanoate + NADH + H+ (R12215, EC 1.2.1.19). Catalysed by aminobutyraldehyde dehydrogenase: GBP346_B3105.
- D-Lysine <=> 6-Amino-2-oxohexanoate. D-Lysine + 2-Oxo acid <=> 6-Amino-2-oxohexanoate + D-Amino acid (R02851, EC 2.6.1.21). Catalysed by D-alanine transaminase: GBP346_A0367.
- Delta1-Piperideine-2-carboxylate => L-Pipecolate. L-Pipecolate + NAD+ <=> Delta1-Piperideine-2-carboxylate + NADH + H+ (R02201, EC 1.5.1.1). Catalysed by 1-piperideine-2-carboxylate/1-pyrroline-2-carboxylate reductase [NAD(P)H]: GBP346_B0624.
- 4-Trimethylammoniobutanal => 4-Trimethylammoniobutanoate. 4-Trimethylammoniobutanal + NAD+ + H2O <=> 4-Trimethylammoniobutanoate + NADH + H+ (R03283, EC 1.2.1.3). Catalysed by aldehyde dehydrogenase (NAD+): GBP346_A1075, GBP346_A2256.
- 4-Trimethylammoniobutanoate => Carnitine. 4-Trimethylammoniobutanoate + 2-Oxoglutarate + Oxygen <=> Carnitine + Succinate + CO2 (R02397, EC 1.14.11.1). Catalysed by gamma-butyrobetaine dioxygenase: GBP346_B0813.
